Reactions with no subsystem in Macaca mulatta (part 3 of 9)
Subsystem of Bekaert2010_macaque_inferred_metabolic_network (BioModels MODEL1008120001), a genome-scale metabolic model of Macaca mulatta. It holds 677 reactions.

178. ISO_880, EC 1.2.1.5, 1.2.1.39, 1.2.1.3, 1.2.1.21
   3-Methylimidazole acetaldehyde_C6H8N2O + L-Lactaldehyde_C3H6O2 + 10 Nicotinamide adenine dinucleotide_C21H26N7O14P2 + Glycolaldehyde_C2H4O2 + Acetaldehyde_C2H4O + 3,4-Dihydroxyphenylacetaldehyde + 3-Methoxy-4-hydroxyphenylglycolaldehyde + Nicotinamide adenine dinucleotide phosphate_C21H25N7O17P3 + 2 Phenylacetaldehyde_C8H8O + 12 H2O_H2O + D-glucurono-6,3-lactone_C6H8O6 + D-Lactaldehyde_C3H6O2 + 3,4-Dihydroxymandelaldehyde → Glycolate_C2H3O3 + Acetate_C2H3O2 + D-Glucarate_C6H8O8 + 3,4-Dihydroxymandelate + 3,4-Dihydroxyphenylacetate + 3-Methylimidazoleacetic acid_C6H7N2O2 + 2 Phenylacetic acid_C8H7O2 + L-Lactate_C3H5O3 + D-Lactate_C3H5O3 + 23 H+_H + 3-Methoxy-4-hydroxymandelate + Nicotinamide adenine dinucleotide phosphate - reduced_C21H26N7O17P3 + 10 Nicotinamide adenine dinucleotide - reduced_C21H27N7O14P2  (cytosol)

179. Hydrogen peroxide synthesis (NADPH dependent) (ISO_569)
   O2_O2 + H+_H + Nicotinamide adenine dinucleotide phosphate - reduced_C21H26N7O17P3 → Nicotinamide adenine dinucleotide phosphate_C21H25N7O17P3 + Hydrogen peroxide_H2O2  (cytosol)

180. Peroxidase (multiple substrates) (ISO_438), EC 1.11.1.7
   Methanol_CH4O1 + Hydrogen peroxide_H2O2 → Formaldehyde_CH2O + 2 H2O_H2O  (cytosol)

181. Se-Adenosylselenohomocysteine hydrolase (ISO_695), EC 3.3.1.1
   Se-Adenosylselenohomocysteine_C14H20N6O5Se + H2O_H2O → Selenohomocysteine_C4H9NO2Se + Adenosine_C10H13N5O4  (cytosol)

182. ISO_708, EC 4.2.1.22
   L-Homocysteine_C4H9NO2S + 2 L-Serine_C3H7NO3 + Selenohomocysteine_C4H9NO2Se → L-Cystathionine_C7H14N2O4S + Selenocystathionine_C7H14N2O4Se + 2 H2O_H2O  (cytosol)

183. ISO_398, EC 4.4.1.1
   L-Cystathionine_C7H14N2O4S + Selenocystathionine_C7H14N2O4Se + 2 H2O_H2O → L-Cysteine_C3H7NO2S + 2 2-Oxobutanoate + Selenocysteine_C3H7NO2Se + 2 Ammonium_H4N  (cytosol)

184. phosphopantothenate-cysteine ligase (ISO_476), EC 6.3.2.5
   L-Cysteine_C3H7NO2S + ATP_C10H12N5O13P3 + D-4'-Phosphopantothenate_C9H15NO8P → N-((R)-4-Phosphopantothenoyl)-L-cysteine_C12H20N2O9PS + AMP_C10H12N5O7P + H+_H + Diphosphate_HO7P2  (cytosol)

185. phosphopantothenoylcysteine decarboxylase (ISO_583), EC 4.1.1.36
   N-((R)-4-Phosphopantothenoyl)-L-cysteine_C12H20N2O9PS + H+_H → Pantetheine 4'-phosphate_C11H21N2O7PS + CO2_CO2  (cytosol)

186. ISO_685, EC 2.7.7.1, 2.7.7.18
   Nicotinate D-ribonucleotide_C11H12NO9P + 2 ATP_C10H12N5O13P3 + NMN_C11H14N2O8P + 2 H+_H ⇌ Nicotinamide adenine dinucleotide_C21H26N7O14P2 + Deamino-NAD+_C21H24N6O15P2 + 2 Diphosphate_HO7P2  (cytosol)

187. ISO_919, EC 3.6.1.9, 2.7.7.18
   Flavin adenine dinucleotide oxidized_C27H31N9O15P2 + Nicotinate D-ribonucleotide_C11H12NO9P + UDPglucose_C15H22N2O17P2 + ATP_C10H12N5O13P3 + 3 H2O_H2O + H+_H + Deamino-NAD+_C21H24N6O15P2 → Nicotinate D-ribonucleotide_C11H12NO9P + UMP_C9H11N2O9P + D-Glucose 1-phosphate_C6H11O9P + FMN_C17H19N4O9P + 2 AMP_C10H12N5O7P + 6 H+_H + Deamino-NAD+_C21H24N6O15P2 + Diphosphate_HO7P2  (cytosol)

188. NAD synthase (glutamine-hydrolysing) (ISO_818), EC 6.3.5.1
   L-Glutamine_C5H10N2O3 + ATP_C10H12N5O13P3 + H2O_H2O + Deamino-NAD+_C21H24N6O15P2 → Nicotinamide adenine dinucleotide_C21H26N7O14P2 + L-Glutamate_C5H8NO4 + AMP_C10H12N5O7P + H+_H + Diphosphate_HO7P2  (cytosol)

189. ISO_557, EC 4.1.1.15
   L-Cysteate_C3H6NO5S + 3-Sulfino-L-alanine + L-Glutamate_C5H8NO4 + 3 H+_H → Taurine_C2H7NO3S + 4-Aminobutanoate + Hypotaurine_C2H6NO2S + 3 CO2_CO2  (cytosol)

190. ISO_81, EC 2.6.1.6, 2.6.1.42
   3 2-Oxoglutarate + L-Valine_C5H11NO2 + L-Isoleucine_C6H13NO2 + L-Leucine_C6H13NO2 ⇌ 3-Methyl-2-oxobutanoate + (S)-3-Methyl-2-oxopentanoate_C6H9O3 + 3 L-Glutamate_C5H8NO4 + 4-Methyl-2-oxopentanoate  (cytosol)

191. glutamine synthetase (ISO_550), EC 6.3.1.2
   ATP_C10H12N5O13P3 + Ammonium_H4N + L-Glutamate_C5H8NO4 → Phosphate_HO4P + L-Glutamine_C5H10N2O3 + ADP_C10H12N5O10P2 + H+_H  (cytosol)

192. glutamine phosphoribosyldiphosphate amidotransferase (ISO_480), EC 2.4.2.14
   L-Glutamine_C5H10N2O3 + 5-Phospho-alpha-D-ribose 1-diphosphate_C5H8O14P3 + H2O_H2O → 5-Phospho-beta-D-ribosylamine + L-Glutamate_C5H8NO4 + Diphosphate_HO7P2  (cytosol)

193. inorganic diphosphatase (ISO_861), EC 3.6.1.1
   H2O_H2O + Diphosphate_HO7P2 → 2 Phosphate_HO4P + H+_H  (cytosol)

194. phosphatidate cytidylyltransferase (ISO_743), EC 2.7.7.41
   phosphatidic acid (homo sapiens)_C3H5O4PFULLRCO2FULLR2CO2 + H+_H + CTP_C9H12N3O14P3 → CDP diacylglycerol (homo sapiens)_C12H17N3O11P2FULLRCO2FULLR2CO2 + Diphosphate_HO7P2  (cytosol)

195. phosphatidyl-CMP: glycerophosphate phosphatidyltransferase (ISO_167), EC 2.7.8.11
   Glycerol 3-phosphate_C3H7O6P + CDP diacylglycerol (homo sapiens)_C12H17N3O11P2FULLRCO2FULLR2CO2 → phosphatidyl glycerol phosphate (homo sapiens)_C6H11O9P2FULLRCO2FULLR2CO2 + CMP_C9H12N3O8P + H+_H  (cytosol)

196. phosphatidylinositol synthase (Homo sapiens) (ISO_258), EC 2.7.8.11
   myo-Inositol_C6H12O6 + CDP diacylglycerol (homo sapiens)_C12H17N3O11P2FULLRCO2FULLR2CO2 ⇌ CMP_C9H12N3O8P + phosphatidylinositol (homo sapiens)_C9H16O9PFULLRCO2FULLR2CO2 + H+_H  (cytosol)

197. ISO_21, EC 1.14.13.39
   2 N-(omega)-Hydroxyarginine_C6H15N4O3 + L-Arginine_C6H15N4O2 + 3 O2_O2 + H+_H + 2 Nicotinamide adenine dinucleotide phosphate - reduced_C21H26N7O17P3 → N-(omega)-Hydroxyarginine_C6H15N4O3 + 2 L-Citrulline_C6H13N3O3 + 2 Nicotinamide adenine dinucleotide phosphate_C21H25N7O17P3 + 2 Nitric oxide_NO + 3 H2O_H2O + H+_H  (cytosol)

198. argininosuccinate synthase (ISO_293), EC 6.3.4.5
   ATP_C10H12N5O13P3 + L-Citrulline_C6H13N3O3 + L-Aspartate_C4H6NO4 → N(omega)-(L-Arginino)succinate_C10H17N4O6 + AMP_C10H12N5O7P + H+_H + Diphosphate_HO7P2  (cytosol)

199. argininosuccinate lyase (ISO_38), EC 4.3.2.1
   N(omega)-(L-Arginino)succinate_C10H17N4O6 ⇌ Fumarate_C4H2O4 + L-Arginine_C6H15N4O2  (cytosol)

200. glycine amidinotransferase (c) (ISO_808), EC 2.1.4.1
   Glycine_C2H5NO2 + L-Arginine_C6H15N4O2 ⇌ Guanidinoacetate_C3H7N3O2 + Ornithine_C5H13N2O2  (cytosol)

201. guanidinoacetate N-methyltransferase (c) (ISO_493), EC 2.1.1.2
   Guanidinoacetate_C3H7N3O2 + S-Adenosyl-L-methionine_C15H23N6O5S ⇌ S-Adenosyl-L-homocysteine_C14H20N6O5S + Creatine_C4H9N3O2 + H+_H  (cytosol)

202. ISO_536, EC 1.2.3.5, 1.1.1.27
   Nicotinamide adenine dinucleotide_C21H26N7O14P2 + Hydroxypyruvate_C3H3O4 + Glyoxylate_C2H1O3 + H2O_H2O + H+_H + Nicotinamide adenine dinucleotide - reduced_C21H27N7O14P2 → Oxalate_C2O4 + Nicotinamide adenine dinucleotide_C21H26N7O14P2 + (S)-Glycerate_C3H5O4 + 2 H+_H + Nicotinamide adenine dinucleotide - reduced_C21H27N7O14P2  (cytosol)

203. serine C-palmitoyltransferase (ISO_177), EC 2.3.1.50
   L-Serine_C3H7NO3 + Palmitoyl-CoA (n-C16:0CoA)_C37H62N7O17P3S + H+_H → Coenzyme A_C21H32N7O16P3S + CO2_CO2 + 3-Dehydrosphinganine  (cytosol)

204. _3-Dehydrosphinganine reductase (ISO_424), EC 1.1.1.102
   3-Dehydrosphinganine + H+_H + Nicotinamide adenine dinucleotide phosphate - reduced_C21H26N7O17P3 → Sphinganine_C18H40NO2 + Nicotinamide adenine dinucleotide phosphate_C21H25N7O17P3  (cytosol)

205. ISO_100, EC 6.2.1.3
   Coenzyme A_C21H32N7O16P3S + arachidonic acid_C20H31O2 + ATP_C10H12N5O13P3 → C20:4-CoA_C41H62N7O17P3S + AMP_C10H12N5O7P + Diphosphate_HO7P2  (cytosol)

206. ISO_774, EC 4.2.1.1, 2.3.1.21
   docosa-4,7,10,13,16-pentaenoyl coenzyme A_C43H64N7O17P3S + R total 3 Coenzyme A_CO2FULLR3C21H31N7O15P3S + C20:4-CoA_C41H62N7O17P3S + tetracosapentaenoyl coenzyme A, n-3_C45H68N7O17P3S + nervonyl coenzyme A_C45H76N7O17P3S + Octadecenoyl-CoA (n-C18:1CoA)_C39H64N7O17P3S + stearidonyl coenzyme A_C39H58N7O17P3S + cervonyl coenzyme A_C43H62N7O17P3S + R total 2 coenzyme A_CO2FULLR2C21H31N7O15P3S + Hexadecenoyl-CoA (n-C16:1CoA)_C37H60N7O17P3S + dihomo-gamma-linolenyl coenzyme A_C41H64N7O17P3S + linoleic coenzyme A_C39H62N7O17P3S + Tetradecanoyl-CoA (n-C14:0CoA)_C35H58N7O17P3S + eicosatetranoyl coenzyme A_C41H62N7O17P3S + tetracosapentaenoyl coenzyme A, n-6_C45H68N7O17P3S + alpha-Linolenoyl-CoA_C39H60N7O17P3S + 33 L-Carnitine_C7H15NO3 + adrenyl coenzyme A_C43H66N7O17P3S + trans-Octadec-2-enoyl-CoA_C39H64N7O17P3S + Hexacosanoyl-CoA (n-C26:0CoA)_C47H82N7O17P3S + Palmitoyl-CoA (n-C16:0CoA)_C37H62N7O17P3S + arachidyl coenzyme A_C41H70N7O17P3S + Stearoyl-CoA (n-C18:0CoA)_C39H66N7O17P3S + pentadecanoyl Coenzyme A_C36H60N7O17P3S + vaccenyl coenzyme A_C39H64N7O17P3S + clupanodonyl CoA_C43H64N7O17P3S + timnodonyl coenzyme A_C41H60N7O17P3S + R total Coenzyme A_CO2FULLRC21H31N7O15P3S + lignocericyl coenzyme A_C45H78N7O17P3S + heptadecanoyl coa_C38H64N7O17P3S + linoelaidyl coenzyme A_C39H62N7O17P3S + tetracosatetraenoyl coenzyme A_C45H70N7O17P3S + gamma-linolenoyl-CoA_C39H60N7O17P3S + trans-Hexadec-2-enoyl-CoA_C37H60N7O17P3S → gamma-linolenyl carnitine_C25H43NO4 + lignoceryl carnitine_C31H61NO4 + 33 Coenzyme A_C21H32N7O16P3S + tetracosapentaenoyl carnitine_C31H51NO4 + dihomo-gamma-linolenyl carnitine_C27H47NO4 + Hexadecenoyl carnitine_C23H43NO4 + octadecenoyl carnitine_C25H47NO4 + trans-Hexadec-2-enoyl carnitine_C23H43NO4 + Adrenyl carnitine_C29H49NO4 + C20:4 carnitine_C27H45NO4 + R total carnitine_CO2FULLRC7H14NO2 + L-Palmitoylcarnitine_C23H45NO4 + alpha-linolenyl carnitine_C25H43NO4 + tetradecanoyl carnitine_C21H41NO4 + Timnodonyl carnitine_C27H43NO4 + cervonyl carnitine_C29H45NO4 + pendtadenoyl carnitine_C22H43NO4 + Elaidic carnitine_C25H47NO4 + Eicosatetranoyl carnitine_C27H45NO4 + stearoylcarnitine_C25H49NO4 + R total 2 carnitine_CO2FULLR2C7H14NO2 + clupanodonyl carnitine_C29H47NO4 + arachidyl carnitine_C27H53NO4 + docosa-4,7,10,13,16-pentaenoyl carnitine_C29H47NO4 + tetracosapentaenoyl carnitine_C31H51NO4 + R total 3 carnitine_CO2FULLR3C7H14NO2 + Vaccenyl carnitine_C25H47NO4 + Nervonyl carnitine_C31H59NO4 + Linoelaidyl carnitine_C25H45NO4 + stearidonyl carnitine_C25H41NO4 + hexacosanoyl carnitine_C33H65NO4 + Linoleyl carnitine_C25H45NO4 + Tetracosatetraenoyl carnitine_C31H53NO4 + heptadecanoyl carnitine_C24H47NO4  (cytosol)

207. ISO_664, EC 6.2.1.3
   Hexadecanoate (n-C16:0)_C16H31O2 + 4 Coenzyme A_C21H32N7O16P3S + arachidonic acid_C20H31O2 + 4 ATP_C10H12N5O13P3 + octadecanoate (n-C18:0)_C18H35O2 + octadecenoate (n-C18:1)_C18H33O2 → C20:4-CoA_C41H62N7O17P3S + Octadecenoyl-CoA (n-C18:1CoA)_C39H64N7O17P3S + Palmitoyl-CoA (n-C16:0CoA)_C37H62N7O17P3S + Stearoyl-CoA (n-C18:0CoA)_C39H66N7O17P3S + 4 AMP_C10H12N5O7P + 4 Diphosphate_HO7P2  (cytosol)

208. ISO_539, EC 1.14.19.1
   tetracosapentaenoyl coenzyme A, n-3_C45H68N7O17P3S + Octadecenoyl-CoA (n-C18:1CoA)_C39H64N7O17P3S + linoleic coenzyme A_C39H62N7O17P3S + alpha-Linolenoyl-CoA_C39H60N7O17P3S + trans-Octadec-2-enoyl-CoA_C39H64N7O17P3S + vaccenyl coenzyme A_C39H64N7O17P3S + 6 O2_O2 + 6 H+_H + 6 Nicotinamide adenine dinucleotide - reduced_C21H27N7O14P2 → tetracosahexaenoyl coenzyme A_C45H66N7O17P3S + stearidonyl coenzyme A_C39H58N7O17P3S + 6 Nicotinamide adenine dinucleotide_C21H26N7O14P2 + 12 H2O_H2O + gamma-linolenoyl-CoA_C39H60N7O17P3S + 3 linoelaidyl coenzyme A_C39H62N7O17P3S  (cytosol)

209. N-acetylglucosamine-6-phosphate deacetylase (ISO_728), EC 3.5.1.25
   H2O_H2O + N-Acetyl-D-glucosamine 6-phosphate_C8H14NO9P → D-Glucosamine 6-phosphate_C6H13NO8P + Acetate_C2H3O2  (cytosol)

210. N-acetylglucosamine-6-phosphate synthase (ISO_219), EC 2.3.1.4
   D-Glucosamine 6-phosphate_C6H13NO8P + Acetyl-CoA_C23H34N7O17P3S → Coenzyme A_C21H32N7O16P3S + N-Acetyl-D-glucosamine 6-phosphate_C8H14NO9P + H+_H  (cytosol)

211. phosphoacetylglucosamine mutase (ISO_39), EC 5.4.2.3
   N-Acetyl-D-glucosamine 6-phosphate_C8H14NO9P ⇌ N-Acetyl-D-glucosamine 1-phosphate_C8H14NO9P  (cytosol)

212. UDP-N-acetylglucosamine diphosphorylase (ISO_406), EC 2.7.7.23
   N-Acetyl-D-glucosamine 1-phosphate_C8H14NO9P + H+_H + UTP_C9H11N2O15P3 → UDP-N-acetyl-D-glucosamine_C17H25N3O17P2 + Diphosphate_HO7P2  (cytosol)

213. fucose-1-phosphate guanylyltransferase (ISO_400), EC 2.7.7.30
   L-Fucose 1-phosphate_C6H11O8P + GTP_C10H12N5O14P3 + H+_H ⇌ GDP-L-fucose_C16H23N5O15P2 + Diphosphate_HO7P2  (cytosol)

214. ISO_941, EC 2.7.7.12, 2.7.7.10
   UDPglucose_C15H22N2O17P2 + 2 alpha-D-Galactose 1-phosphate_C6H11O9P + H+_H + UTP_C9H11N2O15P3 ⇌ 2 UDPgalactose_C15H22N2O17P2 + D-Glucose 1-phosphate_C6H11O9P + Diphosphate_HO7P2  (cytosol)

215. ISO_790, EC 5.4.2.8, 5.4.2.2
   D-Glucose 1-phosphate_C6H11O9P + D-Mannose 1-phosphate_C6H11O9P ⇌ D-Glucose 6-phosphate_C6H11O9P + D-Mannose 6-phosphate_C6H11O9P  (cytosol)

216. glucose 6-phosphate dehydrogenase (ISO_710), EC 1.1.1.49
   D-Glucose 6-phosphate_C6H11O9P + Nicotinamide adenine dinucleotide phosphate_C21H25N7O17P3 ⇌ H+_H + 6-phospho-D-glucono-1,5-lactone + Nicotinamide adenine dinucleotide phosphate - reduced_C21H26N7O17P3  (cytosol)

217. _6-phosphogluconolactonase (ISO_496), EC 3.1.1.31
   H2O_H2O + 6-phospho-D-glucono-1,5-lactone → 6-Phospho-D-gluconate + H+_H  (cytosol)

218. phosphogluconate dehydrogenase (ISO_609), EC 1.1.1.44
   Nicotinamide adenine dinucleotide phosphate_C21H25N7O17P3 + 6-Phospho-D-gluconate → D-Ribulose 5-phosphate_C5H9O8P + CO2_CO2 + Nicotinamide adenine dinucleotide phosphate - reduced_C21H26N7O17P3  (cytosol)

219. ribulose 5-phosphate 3-epimerase (ISO_920), EC 5.1.3.1
   D-Ribulose 5-phosphate_C5H9O8P ⇌ D-Xylulose 5-phosphate_C5H9O8P  (cytosol)

220. ribose-5-phosphate isomerase (ISO_670), EC 5.3.1.6
   alpha-D-Ribose 5-phosphate_C5H9O8P ⇌ D-Ribulose 5-phosphate_C5H9O8P  (cytosol)

221. cytochrome P450 2D6 (ISO_205)
   debrisoquine_C10H14N3 + O2_O2 + H+_H + Nicotinamide adenine dinucleotide phosphate - reduced_C21H26N7O17P3 → Nicotinamide adenine dinucleotide phosphate_C21H25N7O17P3 + 4 hydroxy debrisoquine_C10H14N3O + H2O_H2O  (cytosol)

222. threonine synthase (ISO_889), EC 4.2.3.1
   H2O_H2O + O-Phospho-L-homoserine_C4H8NO6P → L-Threonine_C4H9NO3 + Phosphate_HO4P  (cytosol)

223. thymidine phosphorylase (ISO_51), EC 2.4.2.4
   Phosphate_HO4P + Thymidine_C10H14N2O5 ⇌ Thymine_C5H6N2O2 + 2-Deoxy-D-ribose 1-phosphate_C5H9O7P  (cytosol)

224. ISO_19, EC 2.4.2.2
   Deoxyuridine_C9H12N2O5 + 2 Phosphate_HO4P + Uridine_C9H12N2O6 ⇌ 2-Deoxy-D-ribose 1-phosphate_C5H9O7P + alpha-D-Ribose 1-phosphate_C5H9O8P + 2 Uracil_C4H4N2O2  (cytosol)

225. ISO_931, EC 2.4.2.1
   alpha-D-Ribose 1-phosphate_C5H9O8P + Nicotinate_C6H4NO2 + H+_H → Phosphate_HO4P + Nicotinate D-ribonucleoside_C11H13NO6  (cytosol)

226. ISO_103, EC 2.4.1.1
   glycogen, structure 2 (glycogenin-1,6-{7[1,4-Glc], 4[1,4-Glc]})_C66H111O56X + glycogen, structure 3 (glycogenin-7[1,4-Glc])_C42H71O36X + 3 Phosphate_HO4P + 7 H2O_H2O → 3 D-Glucose 1-phosphate_C6H11O9P + phosphorylase-limit dextrin (glycogenin-1,6{4[1,4-Glc], 4[1,4-Glc]})_C48H81O41X + 7 D-Glucose_C6H12O6 + Tyr-194 of apo-glycogenin protein (primer for glycogen synthesis)_XOH  (cytosol)

227. ISO_74, EC 2.4.1.11
   11 UDPglucose_C15H22N2O17P2 + primed glycogenin (glycogenin-8[1,4-Glc])_C48H81O41X + Tyr-194 of apo-glycogenin protein (primer for glycogen synthesis)_XOH → glycogen, structure 1 (glycogenin-11[1,4-Glc])_C66H111O56X + primed glycogenin (glycogenin-8[1,4-Glc])_C48H81O41X + 11 UDP_C9H11N2O12P2 + 11 H+_H  (cytosol)

228. _1,4-alpha-glucan branching enzyme (glygn1 -> glygn2) (ISO_370), EC 2.4.1.18
   glycogen, structure 1 (glycogenin-11[1,4-Glc])_C66H111O56X → glycogen, structure 2 (glycogenin-1,6-{7[1,4-Glc], 4[1,4-Glc]})_C66H111O56X  (cytosol)

229. ISO_213, EC 1.14.14.1
   omeprazole_C17H19N3O3S + Melatonin_C13H16N2O2 + 2 Limonene_C10H16 + (+)-alpha-Pinene_C10H16 + 5 O2_O2 + 5 H+_H + 5 Nicotinamide adenine dinucleotide phosphate - reduced_C21H26N7O17P3 → alpha-Pinene-oxide_C10H16O + (E)-carveol_C10H16O + 6-Hydroxymelatonin + 5 Nicotinamide adenine dinucleotide phosphate_C21H25N7O17P3 + 5 hydroxy omeprazole_C17H19N3O4S + 5 H2O_H2O + Perillyl alcohol_C10H16O  (cytosol)

230. ISO_101, EC 3.1.3.56
   phosphatidylinositol-3,4,5-trisphosphate (Homo sapiens)_C9H13O18P4FULLRCO2FULLR2CO2 + 1D-myo-Inositol 1,4,5-trisphosphate_C6H9O15P3 + 3 H2O_H2O + 1D-myo-Inositol 1,3,4,5-tetrakisphosphate_C6H8O18P4 → phosphatidylinositol-3,4-bisphosphate (Homo sapiens)_C9H14O15P3FULLRCO2FULLR2CO2 + 1D-myo-Inositol 1,3,4-trisphosphate_C6H9O15P3 + 3 Phosphate_HO4P + 1D-myo-Inositol 1,4-bisphosphate_C6H10O12P2  (cytosol)

231. ISO_663, EC 3.1.3.57
   1D-myo-Inositol 1,3,4-trisphosphate_C6H9O15P3 + 2 H2O_H2O + 1D-myo-Inositol 1,4-bisphosphate_C6H10O12P2 → 1D-myo-Inositol 3,4-bisphosphate_C6H10O12P2 + 2 Phosphate_HO4P + 1D-myo-Inositol 4-phosphate_C6H11O9P  (cytosol)

232. inositol-3,4-bisphosphate 4-phosphatase (ISO_313), EC 3.1.3.66
   1D-myo-Inositol 3,4-bisphosphate_C6H10O12P2 + H2O_H2O → Phosphate_HO4P + 1D-myo-Inositol 3-phosphate_C6H11O9P  (cytosol)

233. ISO_269, EC 3.1.3.25
   1D-myo-Inositol 1-phosphate_C6H11O9P + 1D-myo-Inositol 3-phosphate_C6H11O9P + 1D-myo-Inositol 4-phosphate_C6H11O9P + 3 H2O_H2O → 3 Phosphate_HO4P + 3 myo-Inositol_C6H12O6  (cytosol)

234. inositol oxygenase (ISO_207), EC 1.13.99.1
   myo-Inositol_C6H12O6 + O2_O2 → D-Glucuronate_C6H9O7 + H2O_H2O + H+_H  (cytosol)

235. ISO_62, EC 2.5.1.6
   L-Methionine_C5H11NO2S + 2 H2O_H2O + 2 ATP_C10H12N5O13P3 + Selenomethionine_C5H11NO2Se → 2 Phosphate_HO4P + Se-Adenosylselenomethionine_C15H23N6O5Se + S-Adenosyl-L-methionine_C15H23N6O5S + 2 Diphosphate_HO7P2  (cytosol)

236. noradrenaline N-methyltransferase (ISO_606), EC 2.1.1.28
   Norepinephrine_C8H12NO3 + S-Adenosyl-L-methionine_C15H23N6O5S → S-Adenosyl-L-homocysteine_C14H20N6O5S + Adrenaline_C9H14NO3 + H+_H  (cytosol)

237. ISO_757, EC 2.1.1.6
   Norepinephrine_C8H12NO3 + 2 S-Adenosyl-L-methionine_C15H23N6O5S + Adrenaline_C9H14NO3 → 2 S-Adenosyl-L-homocysteine_C14H20N6O5S + L-Normetanephrine_C9H14NO3 + Metanephrine_C10H16NO3 + 2 H+_H  (cytosol)

238. _5,10-methylenetetrahydrofolatereductase (NADPH) (ISO_844), EC 1.5.1.20
   5,10-Methylenetetrahydrofolate + 2 H+_H + Nicotinamide adenine dinucleotide phosphate - reduced_C21H26N7O17P3 → Nicotinamide adenine dinucleotide phosphate_C21H25N7O17P3 + 5-Methyltetrahydrofolate  (cytosol)

239. methionine synthase (ISO_402), EC 2.1.1.13
   L-Homocysteine_C4H9NO2S + 5-Methyltetrahydrofolate → 5,6,7,8-Tetrahydrofolate + L-Methionine_C5H11NO2S + H+_H  (cytosol)

240. ISO_888, EC 2.7.7.14
   (2-Aminoethyl)phosphonate_C2H7NO3P + Ethanolamine phosphate_C2H7NO4P + 2 H+_H + 2 CTP_C9H12N3O14P3 → CDPethanolamine_C11H19N4O11P2 + CMP-2-aminoethylphosphonate_C11H19N4O10P2 + 2 Diphosphate_HO7P2  (cytosol)

241. ISO_534
   2 diacylglycerol (homo sapiens)_C3H6OFULLRCO2FULLR2CO2 + CDPcholine_C14H25N4O11P2 + CDPethanolamine_C11H19N4O11P2 → 2 CMP_C9H12N3O8P + Phosphatidylcholine (homo sapiens)_C8H18NO4PFULLRCO2FULLR2CO2 + phosphatidylethanolamine (homo sapiens)_C5H12NO4PFULLRCO2FULLR2CO2 + 2 H+_H  (cytosol)

242. ISO_666, EC 3.1.2.14
   cis-octadec-11-enoyl-[acyl-carrier protein] (n-C18:1)_C29H53N2O8PRS + Palmitoyl-ACP (n-C16:0ACP)_C27H51N2O8PRS + cis-tetradec-7-enoyl-[acyl-carrier protein] (n-C14:1)_C25H45N2O8PRS + Octadecynoyl-ACP (n-C18:2ACP)_C29H51N2O8PRS + Octadecanoyl-ACP (n-C18:0ACP)_C29H55N2O8PRS + cis-hexadec-9-enoyl-[acyl-carrier protein] (n-C16:1)_C27H49N2O8PRS + Dodecanoyl-ACP (n-C12:0ACP)_C23H43N2O8PRS + Myristoyl-ACP (n-C14:0ACP)_C25H47N2O8PRS + 8 H2O_H2O ⇌ Hexadecanoate (n-C16:0)_C16H31O2 + tetradecanoate (n-C14:0)_C14H27O2 + Dodecanoate (n-C12:0)_C12H23O2 + Hexadecenoate (n-C16:1)_C16H29O2 + octadecanoate (n-C18:0)_C18H35O2 + 8 acyl carrier protein_C11H21N2O7PRS + octadecenoate (n-C18:1)_C18H33O2 + octadecadienoate (n-C18:2)_C18H31O2 + 8 H+_H + tetradecenoate (n-C14:1)_C14H25O2  (cytosol)

243. ISO_895
   Hexadecanoate (n-C16:0)_C16H31O2 + tetradecanoate (n-C14:0)_C14H27O2 + Dodecanoate (n-C12:0)_C12H23O2 + 3 O2_O2 + 3 H+_H + 3 Nicotinamide adenine dinucleotide phosphate - reduced_C21H26N7O17P3 → omega hydroxy tetradecanoate (n-C14:0)_C14H27O3 + omega hydroxy dodecanoate (n-C12:0)_C12H23O3 + omega hydroxy hexadecanoate (n-C16:0)_C16H31O3 + 3 Nicotinamide adenine dinucleotide phosphate_C21H25N7O17P3 + 3 H2O_H2O  (cytosol)

244. ISO_706, EC 2.7.1.60, 5.1.3.14
   UDP-N-acetyl-D-glucosamine_C17H25N3O17P2 + N-Acetyl-D-mannosamine_C8H15NO6 + ATP_C10H12N5O13P3 + H2O_H2O → N-Acetyl-D-mannosamine 6-phosphate_C8H14NO9P + ADP_C10H12N5O10P2 + UDP_C9H11N2O12P2 + N-Acetyl-D-mannosamine_C8H15NO6 + 2 H+_H  (cytosol)

245. ISO_460, EC 2.7.1.60, 2.7.1.59
   N-Acetyl-D-glucosamine_C8H15NO6 + 2 ATP_C10H12N5O13P3 + N-Acetyl-D-mannosamine_C8H15NO6 → N-Acetyl-D-mannosamine 6-phosphate_C8H14NO9P + N-Acetyl-D-glucosamine 6-phosphate_C8H14NO9P + 2 ADP_C10H12N5O10P2 + 2 H+_H  (cytosol)

246. ISO_545, EC 1.1.1.105
   4 Nicotinamide adenine dinucleotide_C21H26N7O14P2 + 9-cis-retinol + Retinol_C20H30O + cis-11-retinol_C20H30O + cis-13-retinol_C20H30O ⇌ cis-13-retinal_C20H28O + cis-9-retinal_C20H28O + Retinal_C20H28O + 4 H+_H + cis-11-retinal_C20H28O + 4 Nicotinamide adenine dinucleotide - reduced_C21H27N7O14P2  (cytosol)

247. Nad(p)h biliverdin reductase (ISO_176), EC 1.3.1.24
   H+_H + Nicotinamide adenine dinucleotide phosphate - reduced_C21H26N7O17P3 + Biliverdin_C33H32N4O6 → Bilirubin_C33H34N4O6 + Nicotinamide adenine dinucleotide phosphate_C21H25N7O17P3  (cytosol)

248. _6,7-dihydropteridine reductase (ISO_660)
   6,7-Dihydrobiopterin + H+_H + Nicotinamide adenine dinucleotide - reduced_C21H27N7O14P2 → Tetrahydrobiopterin_C9H15N5O3 + Nicotinamide adenine dinucleotide_C21H26N7O14P2  (cytosol)

249. tyrosine 3-monooxygenase (ISO_859), EC 1.14.16.2
   Tetrahydrobiopterin_C9H15N5O3 + L-Tyrosine_C9H11NO3 + O2_O2 → 3,4-Dihydroxy-L-phenylalanine + Tetrahydrobiopterin-4a-carbinolamine_C9H15N5O4  (cytosol)

250. ISO_135, EC 1.14.18.1
   2 3,4-Dihydroxy-L-phenylalanine + 2 trans-4-Hydroxycinnamate_C9H7O3 + 2 2-Carboxy-2,3-dihydro-5,6-dihydroxyindole + 2 L-Tyrosine_C9H11NO3 + 4 O2_O2 → 2 3,4-Dihydroxy-L-phenylalanine + 2 Dopaquinone_C9H9NO4 + 2 L-Dopachrome_C9H6NO4 + 2 3,4-Dihydroxy-trans-cinnamate + 4 H2O_H2O  (cytosol)

251. ISO_520, EC 4.1.1.25, 4.1.1.22, 4.1.1.28
   3-Hydroxy-L-kynurenine + L-Histidine_C6H9N3O2 + 3,4-Dihydroxy-L-phenylalanine + 5-Hydroxykynurenine + L-Tyrosine_C9H11NO3 + 5-Hydroxy-L-tryptophan + L-Tryptophan_C11H12N2O2 + L-Phenylalanine_C9H11NO2 + 8 H+_H → Tryptamine_C10H13N2 + Tyramine_C8H12NO + Phenethylamine_C8H12N + 5-Hydroxykynurenamine + Serotonin_C10H13N2O + 3-Hydroxykynurenamine + Histamine_C5H10N3 + 8 CO2_CO2 + Dopamine_C8H12NO2  (cytosol)

252. ISO_902, EC 1.4.3.6, 1.4.3.4
   Norepinephrine_C8H12NO3 + L-Normetanephrine_C9H14NO3 + Adrenaline_C9H14NO3 + Tryptamine_C10H13N2 + Tyramine_C8H12NO + 3-Methoxytyramine + Phenethylamine_C8H12N + 5-Hydroxykynurenamine + Serotonin_C10H13N2O + 3-Hydroxykynurenamine + Dopamine_C8H12NO2 + 10 H2O_H2O + 12 O2_O2 + N-Acetylputrescine_C6H15N2O → 3-Methoxy-4-hydroxyphenylacetaldehyde + N4-Acetylaminobutanal_C6H11NO2 + 4-Hydroxyphenylacetaldehyde + 3,4-Dihydroxyphenylacetaldehyde + 11 Ammonium_H4N + Methylamine_C1H6N + 3-Methoxy-4-hydroxyphenylglycolaldehyde + 5-Hydroxyindoleacetaldehyde + Phenylacetaldehyde_C8H8O + 12 Hydrogen peroxide_H2O2 + Indole-3-acetaldehyde_C10H9NO + 4,8-Dihydroxyquinoline + 2 3,4-Dihydroxymandelaldehyde + 4,6-Dihydroxyquinoline  (cytosol)

253. ISO_306, EC 1.2.1.4, 1.2.1.5, 1.2.1.39, 1.2.1.3, 1.2.1.21
   3-Methylimidazole acetaldehyde_C6H8N2O + L-Lactaldehyde_C3H6O2 + 10 Nicotinamide adenine dinucleotide_C21H26N7O14P2 + Glycolaldehyde_C2H4O2 + 3,4-Dihydroxyphenylacetaldehyde + 2 Acetaldehyde_C2H4O + 3-Methoxy-4-hydroxyphenylglycolaldehyde + 2 Nicotinamide adenine dinucleotide phosphate_C21H25N7O17P3 + 2 Phenylacetaldehyde_C8H8O + 13 H2O_H2O + D-glucurono-6,3-lactone_C6H8O6 + D-Lactaldehyde_C3H6O2 + 3,4-Dihydroxymandelaldehyde → Glycolate_C2H3O3 + 2 Acetate_C2H3O2 + D-Glucarate_C6H8O8 + 3,4-Dihydroxymandelate + 3,4-Dihydroxyphenylacetate + 3-Methylimidazoleacetic acid_C6H7N2O2 + 2 Phenylacetic acid_C8H7O2 + L-Lactate_C3H5O3 + D-Lactate_C3H5O3 + 25 H+_H + 3-Methoxy-4-hydroxymandelate + 10 Nicotinamide adenine dinucleotide - reduced_C21H27N7O14P2 + 2 Nicotinamide adenine dinucleotide phosphate - reduced_C21H26N7O17P3  (cytosol)

254. ISO_264, EC 1.5.1.2
   2 1-Pyrroline-5-carboxylate + 4 H+_H + Nicotinamide adenine dinucleotide - reduced_C21H27N7O14P2 + Nicotinamide adenine dinucleotide phosphate - reduced_C21H26N7O17P3 → Nicotinamide adenine dinucleotide_C21H26N7O14P2 + Nicotinamide adenine dinucleotide phosphate_C21H25N7O17P3 + 2 L-Proline_C5H9NO2  (cytosol)

255. ISO_721, EC 1.5.1.2, 1.5.99.8
   Flavin adenine dinucleotide oxidized_C27H31N9O15P2 + Nicotinamide adenine dinucleotide_C21H26N7O14P2 + 2 L-Proline_C5H9NO2 → Flavin adenine dinucleotide reduced_C27H33N9O15P2 + 2 1-Pyrroline-5-carboxylate + 3 H+_H + Nicotinamide adenine dinucleotide - reduced_C21H27N7O14P2  (cytosol)

256. ISO_843, EC 2.1.2.1
   3-Hydroxy-N6,N6,N6-trimethyl-L-lysine + H+_H → Glycine_C2H5NO2 + 4-Trimethylammoniobutanal  (cytosol)

257. ISO_611, EC 1.2.1.4, 1.2.1.19, 1.2.1.47, 1.2.1.3, 1.2.1.21, 1.2.1.8
   L-Lactaldehyde_C3H6O2 + N4-Acetylaminobutanal_C6H11NO2 + 4-Aminobutanal + Imidazole-4-acetaldehyde_C5H6N2O + Perillyl aldehyde_C10H14O + 14 Nicotinamide adenine dinucleotide_C21H26N7O14P2 + Glycolaldehyde_C2H4O2 + 4-Trimethylammoniobutanal + 2 Acetaldehyde_C2H4O + beta-Aminopropion aldehyde_C3H8NO + Betaine aldehyde_C5H12NO + 5-Hydroxyindoleacetaldehyde + Nicotinamide adenine dinucleotide phosphate_C21H25N7O17P3 + Indole-3-acetaldehyde_C10H9NO + 16 H2O_H2O + D-glucurono-6,3-lactone_C6H8O6 + D-Lactaldehyde_C3H6O2 → Imidazole-4-acetate_C5H5N2O2 + Glycolate_C2H3O3 + 4-Aminobutanoate + Indole-3-acetate_C10H8NO2 + 2 Acetate_C2H3O2 + 4-Acetamidobutanoate + D-Glucarate_C6H8O8 + 5-Hydroxyindoleacetate + Glycine betaine_C5H11NO2 + L-Lactate_C3H5O3 + Perillic acid_C10H13O2 + 4-Trimethylammoniobutanoate + beta-Alanine_C3H7NO2 + D-Lactate_C3H5O3 + 31 H+_H + Nicotinamide adenine dinucleotide phosphate - reduced_C21H26N7O17P3 + 14 Nicotinamide adenine dinucleotide - reduced_C21H27N7O14P2  (cytosol)

258. _4-Trimethylammoniobutanoate,2-oxoglutarate:oxygen oxidoreductase (3-hydroxylating) (ISO_488)
   2-Oxoglutarate + 4-Trimethylammoniobutanoate + O2_O2 → Succinate_C4H4O4 + L-Carnitine_C7H15NO3 + CO2_CO2  (cytosol)

259. betaine-homocysteine S-methyltransferase (ISO_524), EC 2.1.1.5
   L-Homocysteine_C4H9NO2S + Glycine betaine_C5H11NO2 → N,N-Dimethylglycine_C4H9NO2 + L-Methionine_C5H11NO2S  (cytosol)

260. GDP-L-fucose synthase (ISO_263), EC 1.1.1.271
   GDP-4-dehydro-6-deoxy-D-mannose_C16H21N5O15P2 + H+_H + Nicotinamide adenine dinucleotide phosphate - reduced_C21H26N7O17P3 → GDP-L-fucose_C16H23N5O15P2 + Nicotinamide adenine dinucleotide phosphate_C21H25N7O17P3  (cytosol)

261. dehydroascorbate reductase (ISO_50), EC 1.6.5.4
   Dehydroascorbate_C6H6O6 + H+_H + Nicotinamide adenine dinucleotide phosphate - reduced_C21H26N7O17P3 → Nicotinamide adenine dinucleotide phosphate_C21H25N7O17P3 + L-Ascorbate_C6H8O6  (cytosol)

262. dopamine beta-monooxygenase (ISO_143), EC 1.14.17.1
   Dopamine_C8H12NO2 + O2_O2 + L-Ascorbate_C6H8O6 → Norepinephrine_C8H12NO3 + Dehydroascorbate_C6H6O6 + H2O_H2O  (cytosol)

263. ISO_834, EC 3.1.1.3
   diacylglycerol (homo sapiens)_C3H6OFULLRCO2FULLR2CO2 + triacylglycerol (homo sapiens)_C3H5FULLRCO2FULLR2CO2FULLR3CO2 + 2 H2O_H2O → monoacylglycerol 2 (homo sapiens)_C3H7O2FULLR2CO2 + diacylglycerol (homo sapiens)_C3H6OFULLRCO2FULLR2CO2 + R total_CO2FULLR + R total 3 position_CO2FULLR3 + 2 H+_H  (cytosol)

264. choline phosphotransferase (ISO_337)
   diacylglycerol (homo sapiens)_C3H6OFULLRCO2FULLR2CO2 + CDPcholine_C14H25N4O11P2 → CMP_C9H12N3O8P + Phosphatidylcholine (homo sapiens)_C8H18NO4PFULLRCO2FULLR2CO2 + H+_H  (cytosol)

265. ISO_192, EC 1.14.19.1
   Palmitoyl-CoA (n-C16:0CoA)_C37H62N7O17P3S + 3 Stearoyl-CoA (n-C18:0CoA)_C39H66N7O17P3S + 4 O2_O2 + 4 H+_H + 4 Nicotinamide adenine dinucleotide - reduced_C21H27N7O14P2 → Octadecenoyl-CoA (n-C18:1CoA)_C39H64N7O17P3S + Hexadecenoyl-CoA (n-C16:1CoA)_C37H60N7O17P3S + 4 Nicotinamide adenine dinucleotide_C21H26N7O14P2 + trans-Octadec-2-enoyl-CoA_C39H64N7O17P3S + vaccenyl coenzyme A_C39H64N7O17P3S + 8 H2O_H2O  (cytosol)